Citrate cycle (TCA cycle) in an organism or community that the file does not name
Subsystem of LUCA_WC (jnsturgis/LUCA_model), a genome-scale metabolic model of an organism or community that the file does not name. It holds 8 reactions.
The model file names no subsystems; reactions are grouped by the subsystem or pathway that their identifiers have in BiGG, VMH, KEGG or MetaCyc, so a group may be only a fragment of its pathway.

- ATP + Pyruvate + HCO3- + H+ <=> ADP + Orthophosphate + Oxaloacetate in the compartment i. KEGG R00344 (EC 6.4.1.1), no gene assigned.
- ATP + Citrate + CoA <=> ADP + Orthophosphate + Acetyl-CoA + Oxaloacetate in the compartment i. KEGG R00352 (EC 2.3.3.8), no gene assigned.
- Oxaloacetate + NADH + H+ => (S)-Malate + NAD+ in the compartment i. KEGG R00342 (EC 1.1.1.37), no gene assigned.
- (S)-Malate <=> Fumarate + H2O in the compartment i. KEGG R01082 (EC 4.2.1.2), no gene assigned.
- ATP + Succinate + CoA <=> ADP + Orthophosphate + Succinyl-CoA in the compartment i. KEGG R00405 (EC 6.2.1.5), no gene assigned.
- 2 Reduced ferredoxin + Succinyl-CoA + CO2 + 2 H+ <=> 2 Oxidized ferredoxin + 2-Oxoglutarate + CoA in the compartment i. KEGG R01197 (EC 1.2.7.3), no gene assigned.
- Isocitrate <=> cis-Aconitate + H2O in the compartment i. KEGG R01900 (EC 4.2.1.3), no gene assigned.
- cis-Aconitate + H2O <=> Citrate in the compartment i. KEGG R01325 (EC 4.2.1.3), no gene assigned.